Path2Models BMID000000141031: Reactions with no subsystem
Organism: Bacillus thuringiensis serovar chinensis CT-43
23 reactions and 54 genes.

reaction | equation | compartment | EC | gene rule | PMID
succinate:acceptor oxidoreductase | AH2 + fumarate(2-) <=> succinate(2-) + an oxidized electron acceptor | intracellular | 1.3.99.1 | CT43_CH4535 or CT43_CH4536 or CT43_CH4537 | -
R02508 | H(+) + succinate(2-) + cystathionine <=> L-cysteine zwitterion + O-succinyl-L-homoserinate(1-) | intracellular | 2.5.1.48 | CT43_CH4272 | -
O3-acetyl-L-serine:thiosulfate 2-amino-2-carboxyethyltransferase (reducing, L-cysteine-forming) | H(+) + thioredoxin + trioxidosulfanidosulfate(1-) + O-acetyl-L-serine zwitterion <=> thioredoxin disulfide + acetate + L-cysteine zwitterion + HSO(3)(-) | intracellular | 2.5.1.47, 2.5.1.49, 4.2.99.8 | CT43_CH0063 or CT43_CH1698 or CT43_CH2928 or CT43_CH4390 or CT43_CH5446 | -
citrate oxaloacetate-lyase (forming acetate from the pro-S carboxymethyl group of citrate) | citrate <=> acetate + oxaloacetate | intracellular | 4.1.3.6 | CT43_CH2248 or CT43_CH4614 | -
methanol:hydrogen-peroxide oxidoreductase | 2 H2O + formaldehyde <=> methanol + hydrogen peroxide | intracellular | 1.11.1.21, 1.11.1.6, 1.11.1.7 | CT43_CH0816 or CT43_CH1091 or CT43_CH3006 or CT43_CH4802 | -
Cystathionine L-homocysteine-lyase (deaminating) | H2O + cystathionine <=> homocysteine zwitterion + NH4(+) + pyruvate | intracellular | 4.4.1.8 | CT43_CH4273 or CT43_CH4389 or CT43_CH4909 | -
2-Acetolactate pyruvate-lyase (carboxylating) | pyruvate + 2-Hydroxyethyl-ThPP <=> H(+) + 2-acetyllactate + Thiamine diphosphate | intracellular | 2.2.1.6 | CT43_CH0836 or CT43_CH1326 or CT43_CH1327 or CT43_CH1712 or CT43_CH1713 | -
pyruvate:NAD+ 2-oxidoreductase (CoA-acetylating) | CoA + pyruvate + NAD(+) <=> NADH(2-) + CO(2) + acetyl-CoA(4-) | intracellular | 1.2.1.-, 1.2.1.51, 1.2.4.1, 1.8.1.4, 2.3.1.12 | CT43_CH0432 or CT43_CH2763 or CT43_CH2764 or CT43_CH2765 or CT43_CH2766 or CT43_CH3975 or CT43_CH3976 or CT43_CH3977 or CT43_CH3978 or CT43_CH4176 | -
Acetyl-CoA:carbon-dioxide ligase (ADP-forming) | acetyl-CoA(4-) + Carboxybiotin-carboxyl-carrier protein <=> malonyl-CoA(5-) + Holo-[carboxylase] | intracellular | 6.4.1.2 | CT43_CH2468 or CT43_CH2469 or CT43_CH2983 or CT43_CH4198 or CT43_CH4199 or CT43_CH4620 or CT43_CH4621 | -
biotin-carboxyl-carrier-protein:carbon-dioxide ligase (ADP-forming) | ATP + bicarbonate + Holo-[carboxylase] <=> Carboxybiotin-carboxyl-carrier protein + ADP + phosphate | intracellular | 6.3.4.14 | CT43_CH2468 or CT43_CH4198 or CT43_CH2469 or CT43_CH2983 or CT43_CH4199 or CT43_CH4620 or CT43_CH4621 | -
3-methyl-2-oxobutanoate:[dihydrolipoyllysine-residue (2-methylpropanoyl)transferase] lipoyllysine 2-oxidoreductase (decarboxylating, acceptor-2-methylpropanoylating) | H(+) + 3-methyl-2-oxobutanoate + Enzyme N6-(lipoyl)lysine <=> CO(2) + [Dihydrolipoyllysine-residue (2-methylpropanoyl)transferase] S-(2-methylpropanoyl)dihydrolipoyllysine | intracellular | 1.2.4.4 | CT43_CH4174 or CT43_CH4175 | -
(S)-3-Methyl-2-oxopentanoate:[dihydrolipoyllysine-residue (2-methylpropanoyl)transferase] lipoyllysine 2-oxidoreductase (decarboxylating, acceptor-2-methylpropanoylating) | H(+) + (S)-3-methyl-2-oxovalerate + Enzyme N6-(lipoyl)lysine <=> CO(2) + [Dihydrolipoyllysine-residue (2-methylpropanoyl)transferase] S-(2-methylbutanoyl)dihydrolipoyllysine | intracellular | 1.2.4.4 | CT43_CH4174 or CT43_CH4175 | -
4-methyl-2-oxopentanoate:[dihydrolipoyllysine-residue (2-methylpropanoyl)transferase] lipoyllysine 2-oxidoreductase (decarboxylating, acceptor-2-methylpropanoylating) | H(+) + 4-methyl-2-oxopentanoate + Enzyme N6-(lipoyl)lysine <=> CO(2) + [Dihydrolipoyllysine-residue (2-methylpropanoyl)transferase] S-(3-methylbutanoyl)dihydrolipoyllysine | intracellular | 1.2.4.4 | CT43_CH4174 or CT43_CH4175 | -
2-Oxoglutarate dehydrogenase complex | CoA + 2-oxoglutarate + NAD(+) <=> NADH(2-) + CO(2) + succinyl-CoA(5-) | intracellular | 1.2.1.52, 1.2.4.2, 1.8.1.4, 2.3.1.61 | CT43_CH1191 or CT43_CH1192 or CT43_CH2763 or CT43_CH3716 or CT43_CH3717 or CT43_CH3975 or CT43_CH4176 | -
2-oxoglutarate:[dihydrolipoyllysine-residue succinyltransferase]-lipoyllysine 2-oxidoreductase (decarboxylating, acceptor-succinylating) | 2 H(+) + 2-oxoglutarate + Enzyme N6-(lipoyl)lysine <=> CO(2) + [Dihydrolipoyllysine-residue succinyltransferase] S-succinyldihydrolipoyllysine | intracellular | 1.2.4.2 | CT43_CH1191 or CT43_CH1192 or CT43_CH2763 or CT43_CH3716 or CT43_CH3717 or CT43_CH3975 or CT43_CH4176 | -
R09094 | H(+) + formate <=> CO(2) + H2 | intracellular | - | CT43_CH0512 or CT43_CH3517 | -
RXN-13158.c | NAD(+) + (2R,3S)-3-isopropylmalate(2-) <=> NADH(2-) + CO(2) + 4-methyl-2-oxopentanoate | intracellular | 1.1.1.85 | CT43_CH1330 | -
L-Histidinol:NAD+ oxidoreductase | 3 H(+) + 2 NADH(2-) + L-histidine zwitterion <=> L-histidinol(1+) + H2O + 2 NAD(+) | intracellular | 1.1.1.23 | CT43_CH1335 | -
citrate hydroxymutase | isocitrate(3-) <=> citrate | intracellular | 4.2.1.3 | CT43_CH3562 | -
3-isopropylmalate dehydratase | (2S)-2-isopropylmalate(2-) <=> (2R,3S)-3-isopropylmalate(2-) | intracellular | 4.2.1.33 | CT43_CH1331 or CT43_CH1332 | -
BIOMASS_REACTION | glycine + L-tyrosine zwitterion + L-aspartate(1-) + L-lysinium(1+) + L-threonine zwitterion + L-isoleucine zwitterion + L-leucine zwitterion + L-valine zwitterion + L-argininium(1+) + L-asparagine zwitterion + glutamate(1-) + L-glutamine zwitterion + L-proline + L-histidine zwitterion + L-alanine zwitterion + L-serine + L-cysteine zwitterion + L-methionine zwitterion + L-phenylalanine + L-tryptophan zwitterion + AMP + GMP(3-) + CMP + UMP(2-) + dAMP + dGMP(2-) + dCMP(2-) + dTMP + glycogen + ATP => ADP + phosphate + biomass | biomass | - | - | -
R07465 | 2-iminoacetate + C15815 + L-tyrosine zwitterion <=> 4-methyl-5-(2-phosphonatooxyethyl)thiazole(2-) | intracellular | - | CT43_CH0710 | -
R07464 | 4-methyl-5-(2-phosphonatooxyethyl)thiazole(2-) <=> C15815 + 1-deoxy-D-xylulose 5-phosphate(2-) + L-tyrosine zwitterion | intracellular | - | CT43_CH0710 | -